Porphyrin and chlorophyll metabolism in Gardnerella vaginalis
Subsystem of 2702.94 (emmamglass/Gardnerella_Pangenome), a genome-scale metabolic model of Gardnerella vaginalis. It holds 13 reactions and 11 genes.
The model file names no subsystems; reactions are grouped by the subsystem or pathway that their identifiers have in BiGG, VMH, KEGG or MetaCyc, so a group may be only a fragment of its pathway.
Gene identifiers with a prefix, such as dfo:Dform_00671, appear to be sequence matches in KEGG and can belong to other species.

reaction | equation | compartment | EC | gene rule | PMID
rxn32318_c: Coproporphyrinogen-Iii:S-Adenosyl-L-Methionine Oxidoreductase(Decarboxylating) | CoproporphyrinogenIII + 2 S-Adenosyl-L-methionine <-> ProtoporphyrinogenIX + 2 5'-Deoxyadenosine + 2 CO2 + 2 L-Methionine | cytosol | 1.3.98.3, 1.3.99.22 | dfo:Dform_00671 | -
rxn02304_c: Protoporphyrinogen-IX:oxygen oxidoreductase | 3 O2 + 2 ProtoporphyrinogenIX <-> 6 H2O + 2 Protoporphyrin | cytosol | 1.3.3.4 | - | -
rxn38539_c: Magnesium-protoporphyrin IX chelatase | Mg + Protoporphyrin + H2O + ATP <-> Mg-protoporphyrin IX + ADP + Phosphate + 3 H+ | cytosol | 6.6.1.1 | mka:MK0192 | -
rxn38136_c: (S)-4-Amino-5-oxopentanoate 4,5-aminomutase | L-Glutamate1-semialdehyde <-> 5-Aminolevulinate | cytosol | 5.4.3.8 | ckp:ckrop_1905 | -
rxn37661_c: Anaerobic Cobalt Chelatase | Co2+ + Sirohydrochlorin <-> Cobalt-precorrin 2 + 2 H+ | cytosol | 4.99.1.3 | kal:KALB_1452 | -
rxn11665_c: rxn11665 | Mg-Protoporphyrin IX 13-monomethyl ester + H2O + A <-> 13(1)-Hydroxy-Mg-protoporphyrin IX 13-monomethyl ester + AH2 | cytosol | - | cyj:Cyan7822_3999 or sls:SLINC_6339 | -
rxn11666_c: rxn11666 | 13(1)-Hydroxy-Mg-protoporphyrin IX 13-monomethyl ester + A <-> 13(1)-Oxo-Mg-protoporphyrin IX 13-monomethyl ester + AH2 | cytosol | - | cyj:Cyan7822_3999 or sls:SLINC_6339 | -
rxn11667_c: rxn11667 | 13(1)-Oxo-Mg-protoporphyrin IX 13-monomethyl ester + A <-> Divinylprotochlorophyllide + AH2 | cytosol | - | cyj:Cyan7822_3999 or sls:SLINC_6339 | -
rxn31826_c: Ferroxidase, Iron Ii:Oxygen Oxidoreductase | 4 Fe2+ + O2 + 4 H+ <-> 4 fe3 + 2 H2O | cytosol | 1.16.3.1 | cnc:CNE_1c21530 | -
rxn03540_c: adenosylcobyric acid synthase (glutamine-hydrolysing) | Adenosyl cobyrinate diamide + 4 H2O + 4 ATP + 4 L-Glutamine <-> Adenosylcobyric acid + 4 ADP + 4 Phosphate + 4 L-Glutamate + 4 H+ | cytosol | 6.3.5.10 | mau:Micau_4971 | -
rxn32256_c: Glutamate--Trna Ligase | L-Glutamate + tRNA-Glu + ATP <-> L-Glutamyl-tRNA-Glu + PPi + AMP + H+ | cytosol | 6.1.1.17, 6.1.1.24 | bpsc:BBPC_0184 | -
rxn07587_c: S-Adenosyl-L-Methionine:Cobalt-Precorrin-5B (C1)-Methyltransferase | Cobalt-precorrin 5B + S-Adenosyl-L-methionine <-> Cobalt-precorrin 6 + S-Adenosyl-homocysteine + H+ | cytosol | 2.1.1.195 | pth:PTH_0951 | -
rxn38087_c: CobT | Dimethylbenzimidazole + Nicotinate ribonucleotide <-> alpha-Ribazole 5'-phosphate + H+ + Niacin | cytosol | 2.4.2.21 | bpsa:BBU_1201 | -